Urea cycle in Escherichia coli B185
Subsystem of AGORA2 Escherichia coli B185, a genome-scale metabolic model of Escherichia coli B185, version 2.01. It holds 9 reactions and 17 genes.

1. N-acetylglutamate synthase (ACGS), EC 2.3.1.1
   Acetyl-CoA + L-glutamate => N-acetyl-L-glutamate(2-) + CoA + H+  (cytosol)
   Genes: 550676.3.2747_1.peg

2. Acetylornithine deacetylase, reversible (ACODAr), EC 3.5.1.14, 3.5.1.16
   N(2)-acetyl-L-ornithine + H2O <=> Acetate + Ornithine  (cytosol)
   Genes: 550676.3.2059_10.peg or 550676.3.2586_14.peg or 550676.3.3489_8.peg or 550676.3.864_14.peg

3. Glycine Amidinotransferase, Cytosolic (GLYAMDTRc), EC 2.1.4.1
   L-arginine + Glycine <=> guanidinoacetic acid + Ornithine  (cytosol)
   Genes: ECDG_RS03225 or ECDG_RS01110 or ECDG_RS11630 or ECDG_RS19550

4. ornithine carbamoyltransferase (OCBT), EC 2.1.3.3
   Carbamoyl phosphate + Ornithine <=> L-citrulline + H+ + phosphate  (cytosol)
   Genes: 550676.3.4530_21.peg

5. Ornithine Decarboxylase (ORNDC), EC 4.1.1.17
   H+ + Ornithine => CO2 + Putrescine  (cytosol)
   Genes: (ECDG_RS09165 or WP_001308003.1) or (ECDG_RS09855 or WP_001120725.1)

6. Spermidine Synthase (SPMS), EC 2.5.1.16
   S-Adenosylmethioninamine + Putrescine => 5-Methylthioadenosine + H+ + Spermidine  (cytosol)
   Genes: ECDG_RS00565

7. N-acetyl-g-glutamyl-phosphate reductase (AGPR), EC 1.2.1.38
   2-acetamido-5-oxopentanoate + NADP+ + phosphate <=> N-acetyl-L-gamma-glutamyl phosphate(3-) + H+ + NADPH  (cytosol)
   Genes: 550676.3.4221_5.peg

8. L-Glutamate 5-Semialdehyde Dehydratase (Spontaneous) (G5SADs)
   L-Glutamate 5-semialdehyde => 1-Pyrroline-5-carboxylate + H2O + H+  (cytosol)

9. L-Glutamine:Pyruvate Aminotransferase (r0156), EC 2.6.1.15
   L-glutamine + Pyruvate => 2-oxoglutaramate + L-alanine  (cytosol)
   Genes: WP_000069215.1

Genes: 550676.3.2747_1.peg, 550676.3.2059_10.peg, 550676.3.2586_14.peg, 550676.3.3489_8.peg, 550676.3.864_14.peg, 550676.3.4221_5.peg, ECDG_RS03225, ECDG_RS01110, ECDG_RS11630, ECDG_RS19550, 550676.3.4530_21.peg, ECDG_RS09165, WP_001308003.1, ECDG_RS09855, WP_001120725.1, ECDG_RS00565, WP_000069215.1